rsol (cdanielmachado/carveme), a genome-scale metabolic model of an organism or community that the file does not name: subsystems with one or two reactions
The model file names no subsystems; reactions are grouped by the subsystem or pathway that their identifiers have in BiGG, VMH, KEGG or MetaCyc, so a group may be only a fragment of its pathway.

- CoA + 3-Oxoadipyl-CoA => Acetyl-CoA + Succinyl-CoA in the cytosol. 3-oxoadipyl-CoA thiolase (EC 2.3.1.174), encoded by WP_011001574.1 or WP_011002179.1.
Subsystem: Benzoate degradation

- N-Acetyl-D-glucosamine 6-phosphate <=> N-Acetyl-D-glucosamine 1-phosphate in the cytosol. Phosphoacetylglucosamine mutase (EC 5.4.2.3), no gene assigned.
Subsystem: Aminosugars metabolism

- ATP + CoA + Propionate (n-C3:0) => AMP + Propanoyl-CoA + Diphosphate in the cytosol. Acetyl-CoA synthase (propionate) (EC 6.2.1.17), encoded by WP_011003679.1 or WP_011003949.1.
- CoA + NAD+ + (S)-Methylmalonate semialdehyde => CO2 + NADH + Propanoyl-CoA in the cytosol. (S)-Methylmalonate semialdehyde:NAD+ oxidoreductase (CoA-propanoylating) (EC 1.2.1.27), encoded by WP_011003948.1 or WP_043876854.1.
Subsystem: Propanoate metabolism

- CoA + NAD+ + R Acetoin => Acetaldehyde + Acetyl-CoA + H+ + NADH in the cytosol. Acetoin dehydrogenase, encoded by WP_011000097.1 and WP_011001548.1.
Subsystem: Alternate Carbon, Butanediol Metabolism

- Acetyl phosphate + H2O => Acetate + H+ + Phosphate in the cytosol. Acylphosphatase (2) (EC 3.6.1.7), encoded by WP_011003251.1.
Subsystem: Pyruvate Met

- Adenosine + GTP => AMP + GDP + H+ in the cytosol. Adenosine kinase, encoded by WP_011002698.1.
- Adenosine + DGTP => AMP + DGDP + H+ in the cytosol. Adenosine kinase, encoded by WP_011002698.1.
Subsystem: Purine synthesis

- 5-amino-1-(5-phospho-D-ribosyl)imidazole + H2O => 4-Amino-5-hydroxymethyl-2-methylpyrimidine + Glycolaldehyde + 0.5 O2 + Phosphate in the cytosol. 4 amino 5 hydroxymethyl 2 methylpyrimidine synthetase, no gene assigned.
Subsystem: Coenzymes and prosthetic groups

- 5-amino-1-(5-phospho-D-ribosyl)imidazole + ATP + CO2 + H2O => 5-amino-1-(5-phospho-D-ribosyl)imidazole-4-carboxylate + ADP + 2 H+ + Phosphate in the cytosol. Phosphoribosylaminoimidazole carboxylase  ATP dependent, encoded by WP_011000533.1 and WP_011000534.1.
Subsystem: Purine metabolism (De novo)

- 5-amino-1-(5-phospho-D-ribosyl)imidazole + CO2 <=> 5-amino-1-(5-phospho-D-ribosyl)imidazole-4-carboxylate + H+ in the cytosol. Phosphoribosylaminoimidazole carboxylase (EC 4.1.1.21), encoded by WP_011000533.1.
Subsystem: IMP Biosynthesis

- NAD+ + Dihydrolipoamide => H+ + NADH + Lipoamide in the cytosol. Pyruvate dehydrogenase (dihydrolipoamide dehydrogenase) reversible (EC 1.8.1.4), encoded by WP_011001220.1.
- 2-Oxoglutarate + H+ + Lipoamide <=> CO2 + S Succinyldihydrolipoamide in the cytosol. Oxoglutarate dehydrogenase (lipoamide) (EC 1.2.4.2), encoded by WP_011001218.1.
Subsystem: TCA cycle

- 2-Oxoglutarate + D-Alanine <=> D-Glutamate + Pyruvate in the cytosol. D-alanine transaminase (EC 2.6.1.21), encoded by WP_011004012.1.
Subsystem: Stickland Reaction

- Formaldehyde + H2O + NAD+ => Formate + 2 H+ + NADH in the cytosol. Aldehyde dehydrogenase  formaldehyde  NAD (EC 1.2.1.46), encoded by WP_011000582.1 or WP_011002273.1 or WP_011003372.1 or WP_011004413.1.
Subsystem: Redox Metabolism

- 2 H+ [cytosol] + 2 Ferricytochrome c-553 [cytosol] + Menaquinol 6 [cytosol] => 4 H+ [extracellular space] + Menaquinone 6 [cytosol] + 2 Ferrocytochrome c-553 [cytosol]. BC10 new, encoded by WP_011002892.1.
- H+ + NADPH + Menaquinone 6 => NADP+ + Menaquinol 6 in the cytosol. NADPHQR, encoded by WP_011002254.1.
Subsystem: Respiratory chain

- 2 H+ + Hydrogen peroxide + 2 Ferrocytochrome c-553 => 2 H2O + 2 Ferricytochrome c-553 in the cytosol. CCP (EC 1.11.1.5), encoded by WP_080511126.1.
Subsystem: ROS Detoxification

- Phosphate + Cellobiose <=> D-Glucose 1-phosphate + D-Glucose in the cytosol. Cellobiose phosphorylase (EC 2.4.1.20), no gene assigned.
Subsystem: Cellulose Metabolism

- ATP [cytosol] + H2O [cytosol] + Choline sulfate [periplasm] => ADP [cytosol] + H+ [cytosol] + Phosphate [cytosol] + Choline sulfate [cytosol]. Choline sulfate ABC transporter, encoded by WP_011002433.1.
- ATP [cytosol] + H2O [cytosol] + Urea [periplasm] => ADP [cytosol] + H+ [cytosol] + Phosphate [cytosol] + Urea [cytosol]. Urea transport via ABC system (periplasm), encoded by WP_011001972.1 and WP_011001973.1 and WP_011001974.1 and WP_011001975.1 and WP_011001976.1.
Subsystem: Transport, ABC system

- H2O + Choline sulfate => Choline + H+ + Sulfate in the cytosol. CHOLINE-SULFATASE-RXN (EC 3.1.6.6), no gene assigned.
Subsystem: Alternate Carbon and Nitrogen source, Amines and Polyamines Metabolism

- H2O + 2 Ferredoxin (oxidized) 2[4Fe-4S] + Carbon monoxide => CO2 + 2 H+ + 2 Ferredoxin (reduced) 2[4Fe-4S] in the cytosol. CODH2r, encoded by WP_011001416.1 and WP_011001417.1 and WP_011001418.1.
Subsystem: Methanogenesis

- CTP + H+ + H2O => Ammonium + UTP in the cytosol. DCTP deaminase (EC 3.5.4.13), encoded by WP_011002289.1.
- H2O + UTP => H+ + Phosphate + UDP in the cytosol. Nucleoside-triphosphatase (UTP) (EC 3.6.1.5), encoded by WP_011002400.1.
Subsystem: Pyrimidine metabolism

- ATP + Deoxyguanosine => ADP + DGMP + H+ in the cytosol. Deoxyguanosine kinase (EC 2.7.1.113, 2.7.1.145, 2.7.1.74), encoded by WP_011002539.1.
- Guanosine + H2O => Guanine + D-Ribose in the cytosol. Gnnuc (EC 3.2.2.8), encoded by WP_011002463.1.
Subsystem: Purine metabolism

- ATP + Dihydroxyacetone => ADP + Dihydroxyacetone phosphate + H+ in the cytosol. Dihydroxyacetone kinase (EC 2.7.1.29), encoded by WP_011002058.1.
- D-Glyceraldehyde + H2O + NAD+ => (R)-Glycerate + 2 H+ + NADH in the cytosol. D-Glyceraldehyde dehydrogenase (EC 1.2.1.3), encoded by WP_011002273.1.
Subsystem: Glycerolipid metabolism

- CoA + 2 H2O + 1,2-Dihydroxy-1,2-dihydrophenylacetyl-CoA => (3S)-3-Hydroxyadipyl-CoA + Acetyl-CoA + H+ + H2 in the cytosol. 1,2-Dihydroxy-1,2-dihydrophenylacetyl-CoA Hydratase/Isomerase/Ketothiolase complex, encoded by (WP_011001977.1 and WP_011002179.1 and WP_011002779.1) or (WP_011001978.1 and WP_011002179.1 and WP_011002779.1).
Subsystem: Phenylacetyl-CoA pathway

- GTP + 3 H2O => Formate + 2 H+ + Diphosphate + 2 5 Diamino 6 hydroxy 4 5 phosphoribosylamino pyrimidine in the cytosol. GTP cyclohydrolase II, encoded by WP_011000668.1.
- H+ + H2O + 2 5 Diamino 6 hydroxy 4 5 phosphoribosylamino pyrimidine => 5-Amino-6-(5'-phosphoribosylamino)uracil + Ammonium in the cytosol. Diaminohydroxyphosphoribosylaminopyrimidine deaminase, encoded by WP_011000670.1.
Subsystem: Riboflavin metabolism

- H+ + NADH + 6,7-Dihydrobiopterin => NAD+ + Tetrahydrobiopterin in the cytosol. 6,7-dihydropteridine reductase (EC 1.5.1.34), encoded by WP_011000774.1.
Subsystem: Tetrahydrobiopterin

- D-Fructose 1-phosphate <=> Dihydroxyacetone phosphate + D-Glyceraldehyde in the cytosol. D Fructose 1 phosphate D glyceraldehyde 3 phosphate lyase (EC 4.1.2.13), encoded by WP_011000531.1.
Subsystem: Fructose and mannose metabolism

- Formate + NAD+ => CO2 + NADH in the cytosol. Formate dehydrogenase (EC 1.2.1.2), encoded by WP_011002293.1 or WP_011002296.1 or WP_011002765.1 or (WP_011004338.1 and WP_011004340.1).
Subsystem: Methane metabolism

- O2 + Flavin mononucleotide reduced + Hexanesulfonate => FMN + H+ + H2O + Sulfite + Hexanal in the cytosol. FMN dependent monooxygenase  hexanesulfonate, no gene assigned.
Subsystem: Phosphate and sulfur

- 2 Flavodoxin semi oxidized + NADPH => 2 Flavodoxin reduced + H+ + NADP+ in the cytosol. Flavodoxin reductase (NADPH), encoded by WP_011001254.1.
Subsystem: Iron uptake and metabolism

- H+ + NADP+ + 2 Reduced ferredoxin <=> NADPH + 2 Oxidized ferredoxin in the cytosol. Ferredoxin---NADP+ reductase (EC 1.18.1.2), no gene assigned.
- H+ + NADPH + 0.5 O2 => H2O + NADP+ in the cytosol. Mehler reaction (EC 1.6.3.2), encoded by WP_011000717.1.
Subsystem: Photosynthesis

- Alpha-D-Galactose 1-phosphate + H+ + UTP <=> Diphosphate + UDPgalactose in the cytosol. Galactose 1 phosphate uridylyltransferase (EC 2.7.7.64), no gene assigned.
Subsystem: Galactose metabolism

- 5 L Glutamyl L alanine => L-Alanine + 5-Oxoproline in the cytosol. GGLUCT2, no gene assigned.
Subsystem: Membrane Metabolism

- (R)-S-Lactoylglutathione <=> Reduced glutathione + Methylglyoxal in the cytosol. Glyoxalase I; Ni-dependent (EC 4.4.1.5), encoded by WP_011000479.1.
Subsystem: Calvin cycle/Pentose phosphate pathway

- 2 Reduced glutathione + Hydrogen peroxide => Oxidized glutathione + 2 H2O in the cytosol. Glutathione peridoxase (EC 1.11.1.9), encoded by WP_011000271.1 or WP_011002584.1.
- ATP + 2 H2O + 5-Oxoproline => ADP + L-Glutamate + H+ + Phosphate in the cytosol. 5-Oxoproline amidohydrolase (ATP-hydrolysing) (ir) (EC 3.5.2.9), no gene assigned.
Subsystem: Glutathione metabolism

- Hydroxymethylglutaryl CoA C27H39N7O20P3S => Acetoacetate + Acetyl-CoA in the cytosol. Hydroxymethylglutaryl-CoA lyase (EC 4.1.3.4), encoded by WP_011000228.1.
- 2-C-methyl-D-erythritol 2,4-cyclodiphosphate + NADPH => 1-hydroxy-2-methyl-2-(E)-butenyl 4-diphosphate + H2O + NADP+ in the cytosol. 2C-methyl-D-erythritol 2,4 cyclodiphosphate dehydratase, encoded by WP_011001165.1.
Subsystem: Terpenoid backbone biosynthesis

- Acetyl-CoA + 20 H+ + 7 Malonyl-CoA + 14 NADPH => 7 CO2 + 8 CoA + 6 H2O + Hexadecanoate (n-C16:0) + 14 NADP+ in the cytosol. B-ketoacyl synthetase (palmitate, n-C16:0) (EC 2.3.1.85), encoded by WP_011001575.1 or (WP_011001575.1 and WP_011002512.1).
Subsystem: Fatty acid elongation

- 2-C-methyl-D-erythritol 2,4-cyclodiphosphate + H+ => 1-hydroxy-2-methyl-2-(E)-butenyl 4-diphosphate + H2O in the cytosol. 2C-methyl-D-erythritol 2,4 cyclodiphosphate dehydratase, encoded by WP_011001165.1.
Subsystem: Polyprenyl Metabolism

- CoA + NAD+ + Propanal <=> H+ + NADH + Propanoyl-CoA in the cytosol. Methylmalonate-semialdehyde dehydrogenase (propanol) (EC 1.2.1.87), encoded by WP_043876854.1.
Subsystem: 1 2 Propanediol Catabolism

- CoA + Malonate semialdehyde + NAD+ => Acetyl-CoA + CO2 + NADH in the cytosol. Methylmalonate-semialdehyde dehydrogenase (malonic semialdehyde) (EC 1.2.1.27), encoded by WP_043876854.1.
Subsystem: Inositol Metabolism

- Nitrite [cytosol] => Nitrite [extracellular space]. Nitrite transport, extracellular, encoded by WP_020831465.1.
Subsystem: Channel-type facilitator

- H+ + Ammonia <=> Ammonium in the cytosol. Ammomnium proton dissociation, spontaneous (no gene).
Subsystem: Other

- ATP + H2O => ADP + H+ + Phosphate in the cytosol. Nucleoside-triphosphatase (ATP) (EC 3.6.4.9), encoded by WP_011000892.1 or WP_011001473.1 or WP_011003824.1 or WP_028853574.1.
- ATP + H2O => ADP + H+ + Phosphate in the cytosol. ATP maintenance requirement (EC 3.6.1.15, 3.6.1.3, 3.6.1.5), spontaneous (no gene).
Subsystem: Biomass and maintenance functions

- ATP [cytosol] + H2O [cytosol] + Ornithine [extracellular space] => ADP [cytosol] + H+ [cytosol] + Ornithine [cytosol] + Phosphate [cytosol]. Ornithine transport via ABC system (EC 3.6.3.21), encoded by WP_011002037.1 or WP_011003288.1.
Subsystem: ORN transport

- N2-Acetyl-L-ornithine + L-Glutamate <=> N-Acetyl-L-glutamate + Ornithine in the cytosol. Ornithine transacetylase (EC 2.3.1.35), encoded by WP_011002739.1 or WP_011002777.1.
Subsystem: Amino Acid Metabolism

- H+ + Oxalate => CO2 + Formate in the cytosol. Oxalate decarboxylase (EC 4.1.1.2), encoded by WP_011002582.1 or WP_016723527.1.
Subsystem: Photorespiration/Glyoxylate Degredation

- H+ + Pyruvate + Lipoamide => CO2 + S-Acetyldihydrolipoamide in the cytosol. Pyruvate dehydrogenase (lipoamide) (EC 1.2.4.1), encoded by WP_011001542.1.
- CoA + S-Acetyldihydrolipoamide <=> Acetyl-CoA + Dihydrolipoamide in the cytosol. Pyruvate dehydrogenase (dihydrolipoamide) reversible (EC 2.3.1.12), no gene assigned.
Subsystem: Gluconeogenesis

- H2 + O2 + Phenylacetyl-CoA => 1,2-Dihydroxy-1,2-dihydrophenylacetyl-CoA in the cytosol. Phenylacetyl-CoA oxygenase/reductase, encoded by (WP_011001300.1 and WP_011001301.1) or (WP_011003903.1 and WP_011003904.1 and WP_011003906.1) or (WP_011003382.1 and WP_011003902.1 and WP_011003903.1 and WP_011003904.1) or (WP_011003902.1 and WP_011003903.1 and WP_011003904.1 and WP_011003906.1) or (WP_011003902.1 and WP_011003903.1 and WP_011003904.1 and WP_011003906.1 and WP_043876828.1).
Subsystem: Phenylalanine metabolism

- O2 + L-Phenylalanine + Tetrahydrobiopterin => H2O + L-Tyrosine + 6,7-Dihydrobiopterin in the cytosol. L-Phenylalanine,tetrahydrobiopterin:oxygen oxidoreductase (4-hydroxylating) Phenylalanine, tyrosine and tryptophan biosynthesis EC:1.14.16.1, encoded by WP_011003237.1.
Subsystem: Homogentisate Pathway

- ATP + Diphosphate => ADP + Inorganic triphosphate in the cytosol. Polyphosphate kinase, encoded by WP_011000105.1 or WP_019718671.1.
- ATP + Phosphate => ADP + Diphosphate in the cytosol. Polyphosphate kinase, encoded by WP_011000105.1.
Subsystem: Respiration

- O2 + Pyridoxine => Hydrogen peroxide + Pyridoxal in the cytosol. Pyridoxine oxidase (EC 1.4.3.5), encoded by WP_011000721.1 or WP_038938229.1.
Subsystem: Vitamin B6 metabolism

- 2 Hydrogen peroxide + Pyridoxamine => 2 H2O + Ammonium + 0.5 O2 + Pyridoxal in the cytosol. Pyridoxal oxidase (EC 1.4.3.5), encoded by WP_011000721.1.
Subsystem: Pyridoxine Metabolism

- H2O + Raffinose => D-Fructose + Melibiose in the cytosol. Raffinose hydrolyzing enzyme (EC 3.2.1.26), encoded by WP_011004566.1.
Subsystem: Raffinose Metabolism

- H2O + Raffinose => D-Fructose + Melibiose in the periplasm. Raffinose hydrolase (EC 3.2.1.26), no gene assigned.
Subsystem: Alternate Carbon source

- ATP + H+ + Sulfate => Adenosine 5'-phosphosulfate + Diphosphate in the cytosol. Sulfate adenylyltransferase (EC 2.7.7.4), encoded by WP_011002341.1 or (WP_011002341.1 and WP_011002342.1).
Subsystem: Nucleotides

- H+ + NADPH + Succinyl-CoA <=> CoA + NADP+ + Succinic semialdehyde in the cytosol. Succinyl-coA reductase (NADPH) (EC 1.2.1.76), encoded by WP_010999995.1.
Subsystem: Oxidoreduction of electron transfer metabolites

- DTDP-L-rhamnose + NADP+ <=> DTDP-4-dehydro-6-deoxy-L-mannose + H+ + NADPH in the cytosol. DTDP-4-dehydrorhamnose reductase (EC 1.1.1.133), encoded by WP_011003041.1.
Subsystem: Lipopolysaccharide biosynthesis

- Hydrogen peroxide + Reduced thioredoxin => 2 H2O + Oxidized thioredoxin in the cytosol. Hydrogen peroxide reductase (thioredoxin) (EC 1.11.1.16), encoded by WP_011003559.1 or (WP_011000733.1 and WP_011001266.1) or (WP_011001138.1 and WP_011001266.1) or (WP_011001266.1 and WP_011002691.1).
Subsystem: Cofactor and Prosthetic Group Metabolism

- H2O + Trehalose => 2 D-Glucose in the extracellular space. Alpha,alpha-trehalase (EC 3.2.1.28), encoded by WP_011003591.1.
Subsystem: Starch and sucrose metabolism

- 2-Oxoglutarate + L-Tryptophan <=> L-Glutamate + Indolepyruvate in the cytosol. Tryptophan transaminase (EC 2.6.1.27), encoded by WP_011000196.1 or WP_011001330.1 or WP_011003010.1 or WP_011004092.1.
Subsystem: Tryptophan metabolism

- 2 H+ + H2O + Urea => CO2 + 2 Ammonium in the cytosol. Urease (EC 3.5.1.5), encoded by WP_011001964.1 or (WP_011001967.1 and WP_011001968.1 and WP_011001970.1) or (WP_011001964.1 and WP_011001966.1 and WP_011001967.1 and WP_011001968.1 and WP_011001970.1 and WP_011001971.1 and WP_020832258.1).
Subsystem: UREA CYCLE